A KEGG organism pathway
Organism: Helicobacter pylori J99 (Prokaryotes > Bacteria > Campylobacterota > Helicobacter)
The steps and any description are KEGG's general ones. This genome's genes are matched to them by orthology.

## Reaction sequence 1
1. D-Fructose 6-phosphate + D-Glyceraldehyde 3-phosphate <=> D-Erythrose 4-phosphate + D-Xylulose 5-phosphate (R01067, EC 2.2.1.1). Catalysed by transketolase: tktA (jhp_0337).
2. D-Erythrose 4-phosphate + D-Fructose 6-phosphate <=> Sedoheptulose 7-phosphate + D-Glyceraldehyde 3-phosphate. Sedoheptulose 7-phosphate + D-Glyceraldehyde 3-phosphate <=> D-Erythrose 4-phosphate + D-Fructose 6-phosphate (R08575, EC 2.2.1.2). Catalysed by transaldolase: tal (jhp_1388).
3. Sedoheptulose 7-phosphate + D-Glyceraldehyde 3-phosphate <=> D-Ribose 5-phosphate + D-Xylulose 5-phosphate (R01641, EC 2.2.1.1). Catalysed by transketolase: tktA.
4. D-Xylulose 5-phosphate <=> D-Ribulose 5-phosphate. D-Ribulose 5-phosphate <=> D-Xylulose 5-phosphate (R01529, EC 5.1.3.1). Catalysed by ribulose-phosphate 3-epimerase: rpe (jhp_1439).
5. D-Ribulose 5-phosphate <=> D-Ribose 5-phosphate. D-Ribose 5-phosphate <=> D-Ribulose 5-phosphate (R01056, EC 5.3.1.6). Catalysed by ribose 5-phosphate isomerase B: rpi (jhp_0521).

## Reaction sequence 2
1. beta-D-Glucose 6-phosphate <=> D-Glucono-1,5-lactone 6-phosphate. beta-D-Glucose 6-phosphate + NADP+ <=> D-Glucono-1,5-lactone 6-phosphate + NADPH + H+ (R02736, EC 1.1.1.363, 1.1.1.49). Catalysed by glucose-6-phosphate 1-dehydrogenase: zwf (jhp_1027).
2. D-Glucono-1,5-lactone 6-phosphate <=> 6-Phospho-D-gluconate. D-Glucono-1,5-lactone 6-phosphate + H2O <=> 6-Phospho-D-gluconate (R02035, EC 3.1.1.31). Catalysed by 6-phosphogluconolactonase: jhp_1028.
3. 6-Phospho-D-gluconate <=> 2-Dehydro-3-deoxy-6-phospho-D-gluconate. 6-Phospho-D-gluconate <=> 2-Dehydro-3-deoxy-6-phospho-D-gluconate + H2O (R02036, EC 4.2.1.12). Catalysed by phosphogluconate dehydratase: edd (jhp_1026).
4. 2-Dehydro-3-deoxy-6-phospho-D-gluconate <=> D-Glyceraldehyde 3-phosphate + Pyruvate (R05605, EC 4.1.2.14). Catalysed by 2-dehydro-3-deoxyphosphogluconate aldolase / (4S)-4-hydroxy-2-oxoglutarate aldolase: eda (jhp_1025).

## Reaction sequence 3
1. Acetyl-CoA <=> Acetyl phosphate. Acetyl-CoA + Orthophosphate <=> CoA + Acetyl phosphate (R00230, EC 2.3.1.8). Catalysed by phosphate acetyltransferase: pta (jhp_0841).
2. Acetyl phosphate <=> Acetate. ATP + Acetate <=> ADP + Acetyl phosphate (R00315, EC 2.7.2.1). Catalysed by acetate kinase: ackA (jhp_0840).

## Reaction sequence 4 (genes listed for only part of it)
1. CO2 + D-Ribulose 1,5-bisphosphate <=> 3-Phospho-D-glycerate. Reaction R00024. No gene is listed for this step.
2. 3-Phospho-D-glycerate <=> 3-Phospho-D-glyceroyl phosphate. ATP + 3-Phospho-D-glycerate <=> ADP + 3-Phospho-D-glyceroyl phosphate (R01512, EC 2.7.2.3). Catalysed by phosphoglycerate kinase: pgk (jhp_1264).
3. 3-Phospho-D-glyceroyl phosphate <=> D-Glyceraldehyde 3-phosphate. D-Glyceraldehyde 3-phosphate + Orthophosphate + NAD+ <=> 3-Phospho-D-glyceroyl phosphate + NADH + H+ (R01061, EC 1.2.1.12). Catalysed by glyceraldehyde 3-phosphate dehydrogenase (phosphorylating): gap_1 (jhp_0855), gap_2 (jhp_1265).
4. D-Glyceraldehyde 3-phosphate <=> Glycerone phosphate (R01015, EC 5.3.1.1). Catalysed by triosephosphate isomerase (TIM): tpi (jhp_0180).
5. D-Glyceraldehyde 3-phosphate + Glycerone phosphate <=> D-Fructose 1,6-bisphosphate. D-Fructose 1,6-bisphosphate <=> Glycerone phosphate + D-Glyceraldehyde 3-phosphate (R01068, EC 4.1.2.13). Catalysed by fructose-bisphosphate aldolase, class II: fba (jhp_0162).
6. D-Fructose 1,6-bisphosphate <=> D-Fructose 6-phosphate. D-Fructose 1,6-bisphosphate + H2O <=> D-Fructose 6-phosphate + Orthophosphate (R00762, EC 3.1.3.11). Catalysed by fructose-1,6-bisphosphatase I: fbp (jhp_1440).
7. D-Fructose 6-phosphate + D-Glyceraldehyde 3-phosphate <=> D-Erythrose 4-phosphate + D-Xylulose 5-phosphate. Reaction R01067 (tktA), as in step 1 of reaction sequence 1.
8. D-Erythrose 4-phosphate + Glycerone phosphate <=> Sedoheptulose 1,7-bisphosphate. Sedoheptulose 1,7-bisphosphate <=> Glycerone phosphate + D-Erythrose 4-phosphate (R01829, EC 4.1.2.13). Catalysed by fructose-bisphosphate aldolase, class II: fba.
9. From the product of step 7: D-Erythrose 4-phosphate + D-Fructose 6-phosphate <=> Sedoheptulose 7-phosphate + D-Glyceraldehyde 3-phosphate. Reaction R08575 (tal), as in step 2 of reaction sequence 1.
10. From the product of step 8: Sedoheptulose 1,7-bisphosphate <=> Sedoheptulose 7-phosphate. Reaction R01845. No gene is listed for this step.
11. Sedoheptulose 7-phosphate + D-Glyceraldehyde 3-phosphate <=> D-Ribose 5-phosphate + D-Xylulose 5-phosphate. Reaction R01641 (tktA), as in step 3 of reaction sequence 1.
12. D-Ribose 5-phosphate <=> D-Ribulose 5-phosphate. Reaction R01056 (rpi), as in step 5 of reaction sequence 1.
13. From the product of step 11: D-Xylulose 5-phosphate <=> D-Ribulose 5-phosphate. Reaction R01529 (rpe), as in step 4 of reaction sequence 1.
14. D-Ribulose 5-phosphate <=> D-Ribulose 1,5-bisphosphate. Reaction R01523. No gene is listed for this step.

## Reaction sequence 5 (genes listed for only part of it)
1. beta-D-Glucose 6-phosphate <=> D-Glucono-1,5-lactone 6-phosphate. Reaction R02736 (zwf), as in step 1 of reaction sequence 2. Alternatively: beta-D-Glucose 6-phosphate + NAD+ <=> D-Glucono-1,5-lactone 6-phosphate + NADH + H+ (R10907, EC 1.1.1.363). Catalysed by glucose-6-phosphate 1-dehydrogenase: zwf.
2. D-Glucono-1,5-lactone 6-phosphate <=> 6-Phospho-D-gluconate. Reaction R02035 (jhp_1028), as in step 2 of reaction sequence 2.
3. 6-Phospho-D-gluconate <=> D-Ribulose 5-phosphate. Reaction R01528 or R10221. No gene is listed for this step.
4. D-Ribulose 5-phosphate <=> D-Xylulose 5-phosphate. Reaction R01529 (rpe), as in step 4 of reaction sequence 1.
5. From the product of step 3: D-Ribulose 5-phosphate <=> D-Ribose 5-phosphate. Reaction R01056 (rpi), as in step 5 of reaction sequence 1.
6. D-Ribose 5-phosphate + D-Xylulose 5-phosphate <=> Sedoheptulose 7-phosphate + D-Glyceraldehyde 3-phosphate. Reaction R01641 (tktA), as in step 3 of reaction sequence 1.
7. Sedoheptulose 7-phosphate + D-Glyceraldehyde 3-phosphate <=> D-Erythrose 4-phosphate + D-Fructose 6-phosphate. Reaction R08575 (tal), as in step 2 of reaction sequence 1.
8. D-Erythrose 4-phosphate + D-Xylulose 5-phosphate <=> D-Fructose 6-phosphate + D-Glyceraldehyde 3-phosphate. Reaction R01067 (tktA), as in step 1 of reaction sequence 1.
9. D-Fructose 6-phosphate <=> alpha-D-Glucose 6-phosphate. alpha-D-Glucose 6-phosphate <=> D-Fructose 6-phosphate (R13199, EC 5.3.1.9). Catalysed by glucose-6-phosphate isomerase: pgi (jhp_1093).
10. alpha-D-Glucose 6-phosphate <=> beta-D-Glucose 6-phosphate (R02739, EC 5.3.1.9). Catalysed by glucose-6-phosphate isomerase: pgi.

## Reaction sequence 6 (genes listed for only part of it)
1. Acetyl-CoA <=> Pyruvate. 2 Reduced ferredoxin + Acetyl-CoA + CO2 + 2 H+ <=> 2 Oxidized ferredoxin + Pyruvate + CoA (R01196, EC 1.2.7.1, 1.2.7.11). Catalysed by pyruvate ferredoxin oxidoreductase alpha subunit: porA (jhp_1037); pyruvate ferredoxin oxidoreductase beta subunit: porB (jhp_1038); pyruvate ferredoxin oxidoreductase delta subunit: porD (jhp_1036); pyruvate ferredoxin oxidoreductase gamma subunit: porG (jhp_1035); 2-oxoglutarate/2-oxoacid ferredoxin oxidoreductase subunit alpha: oorA (jhp_0537); 2-oxoglutarate/2-oxoacid ferredoxin oxidoreductase subunit beta: oorB (jhp_0538). Alternatively: Pyruvate + CoA + Oxidized flavodoxin <=> Acetyl-CoA + CO2 + Reduced flavodoxin (R10866, EC 1.2.8.1). Catalysed by pyruvate synthase (flavodoxin) subunit A: porA; pyruvate synthase (flavodoxin) subunit B: porB; pyruvate synthase (flavodoxin) subunit C: porG; pyruvate synthase (flavodoxin) subunit D: porD.
2. Pyruvate <=> Phosphoenolpyruvate. ATP + Pyruvate + H2O <=> AMP + Phosphoenolpyruvate + Orthophosphate (R00199, EC 2.7.9.2). Catalysed by pyruvate, water dikinase: ppsA (jhp_0111).
3. Phosphoenolpyruvate <=> Oxaloacetate. Reaction R00345. No gene is listed for this step.
4. Oxaloacetate <=> (S)-Malate. Reaction R00342. No gene is listed for this step.
5. (S)-Malate <=> Fumarate. (S)-Malate <=> Fumarate + H2O (R01082, EC 4.2.1.2). Catalysed by fumarate hydratase, class II: fumC (jhp_1245).
6. Fumarate <=> Succinate. Quinone + Succinate <=> Hydroquinone + Fumarate (R02164, EC 1.3.5.1). Catalysed by succinate dehydrogenase flavoprotein subunit: frdA (jhp_0178); succinate dehydrogenase iron-sulfur subunit: frdB (jhp_0177); succinate dehydrogenase subunit C: frdC (jhp_0179).
7. Succinate <=> Succinyl-CoA. Reaction R00405. No gene is listed for this step.
8. Succinyl-CoA <=> 2-Oxoglutarate. 2 Reduced ferredoxin + Succinyl-CoA + CO2 + 2 H+ <=> 2 Oxidized ferredoxin + 2-Oxoglutarate + CoA (R01197, EC 1.2.7.11, 1.2.7.3). Catalysed by 2-oxoglutarate/2-oxoacid ferredoxin oxidoreductase subunit alpha: oorA; 2-oxoglutarate/2-oxoacid ferredoxin oxidoreductase subunit beta: oorB; 2-oxoglutarate ferredoxin oxidoreductase subunit delta: oorD (jhp_0536); 2-oxoglutarate ferredoxin oxidoreductase subunit gamma: oorC (jhp_0539).
9. 2-Oxoglutarate <=> Isocitrate. Isocitrate + NADP+ <=> 2-Oxoglutarate + CO2 + NADPH + H+ (R00267, EC 1.1.1.42). Catalysed by isocitrate dehydrogenase: icd (jhp_0023).
10. Isocitrate <=> cis-Aconitate. Isocitrate <=> cis-Aconitate + H2O (R01900, EC 4.2.1.3). Catalysed by aconitate hydratase 2 / 2-methylisocitrate dehydratase: acnB (jhp_0716).
11. cis-Aconitate <=> Citrate. Citrate <=> cis-Aconitate + H2O (R01325, EC 4.2.1.3). Catalysed by aconitate hydratase 2 / 2-methylisocitrate dehydratase: acnB.
12. Citrate <=> (3S)-Citryl-CoA. Reaction R01322. No gene is listed for this step.
13. (3S)-Citryl-CoA <=> Oxaloacetate + Acetyl-CoA. Reaction R00354. No gene is listed for this step.

## Further reactions
  Acetyl-CoA <=> Malonyl-CoA. ATP + Acetyl-CoA + HCO3- <=> ADP + Orthophosphate + Malonyl-CoA (R00742, EC 6.4.1.2). Catalysed by acetyl-CoA carboxylase, biotin carboxylase subunit: accC (jhp_1011); acetyl-CoA carboxylase carboxyl transferase subunit alpha: accA (jhp_0504); acetyl-CoA carboxylase carboxyl transferase subunit beta: accD (jhp_0884); acetyl-CoA carboxylase biotin carboxyl carrier protein: accB (jhp_1010).
  Acetoacetyl-CoA <=> Acetyl-CoA. 2 Acetyl-CoA <=> CoA + Acetoacetyl-CoA (R00238, EC 2.3.1.9). Catalysed by acetyl-CoA C-acetyltransferase: thl (jhp_0638).
  2-Hydroxymuconate <=> gamma-Oxalocrotonate (R03966, EC 5.3.2.6). Catalysed by 4-oxalocrotonate tautomerase: jhp_0858.
  2-Hydroxy-5-methyl-cis,cis-muconate <=> 2-Oxo-5-methyl-cis-muconate (R05389, EC 5.3.2.6). Catalysed by 4-oxalocrotonate tautomerase: jhp_0858.
  Oxaloacetate + Acetyl-CoA <=> Citrate. Citrate + CoA <=> Acetyl-CoA + H2O + Oxaloacetate (R00351, EC 2.3.3.1). Catalysed by citrate synthase: gltA (jhp_0022).
  Isocitrate <=> Oxalosuccinate. Isocitrate + NADP+ <=> Oxalosuccinate + NADPH + H+ (R01899, EC 1.1.1.42). Catalysed by isocitrate dehydrogenase: icd.
  Oxalosuccinate <=> 2-Oxoglutarate. Oxalosuccinate <=> 2-Oxoglutarate + CO2 (R00268, EC 1.1.1.42). Catalysed by isocitrate dehydrogenase: icd.
  2-Oxoglutarate <=> L-Glutamate. L-Glutamate + NADP+ + H2O <=> 2-Oxoglutarate + Ammonia + NADPH + H+ (R00248, EC 1.4.1.4). Catalysed by glutamate dehydrogenase (NADP+): gdhA (jhp_1001).
  Glycine <=> L-Serine. 5,10-Methylenetetrahydrofolate + Glycine + H2O <=> Tetrahydrofolate + L-Serine (R00945, EC 2.1.2.1). Catalysed by glycine hydroxymethyltransferase: glyA (jhp_0171).
  2-Phospho-D-glycerate <=> Phosphoenolpyruvate. 2-Phospho-D-glycerate <=> Phosphoenolpyruvate + H2O (R00658, EC 4.2.1.11). Catalysed by enolase 1/2/3: eno (jhp_0142).
  10-Formyltetrahydrofolate <=> 5,10-Methenyltetrahydrofolate. 5,10-Methenyltetrahydrofolate + H2O <=> 10-Formyltetrahydrofolate + H+ (R01655, EC 3.5.4.9). Catalysed by methylenetetrahydrofolate dehydrogenase (NADP+) / methenyltetrahydrofolate cyclohydrolase: folD (jhp_0524).
  5,10-Methenyltetrahydrofolate <=> 5,10-Methylenetetrahydrofolate. 5,10-Methylenetetrahydrofolate + NADP+ <=> 5,10-Methenyltetrahydrofolate + NADPH (R01220, EC 1.5.1.5). Catalysed by methylenetetrahydrofolate dehydrogenase (NADP+) / methenyltetrahydrofolate cyclohydrolase: folD.
  L-Aspartate <=> 4-Phospho-L-aspartate. ATP + L-Aspartate <=> ADP + 4-Phospho-L-aspartate (R00480, EC 2.7.2.4). Catalysed by aspartate kinase: lysC (jhp_1150).
  4-Phospho-L-aspartate <=> L-Aspartate 4-semialdehyde. L-Aspartate 4-semialdehyde + Orthophosphate + NADP+ <=> 4-Phospho-L-aspartate + NADPH + H+ (R02291, EC 1.2.1.11). Catalysed by aspartate-semialdehyde dehydrogenase: asd (jhp_1114).
  (Z)-But-2-ene-1,2,3-tricarboxylate <=> (2S,3R)-3-Hydroxybutane-1,2,3-tricarboxylate. (2S,3R)-3-Hydroxybutane-1,2,3-tricarboxylate <=> (Z)-But-2-ene-1,2,3-tricarboxylate + H2O (R04425, EC 4.2.1.99). Catalysed by aconitate hydratase 2 / 2-methylisocitrate dehydratase: acnB.
  (S)-Malate <=> Oxaloacetate. (S)-Malate + Quinone <=> Oxaloacetate + Hydroquinone (R00361, EC 1.1.5.4). Catalysed by malate dehydrogenase (quinone): jhp_0079.
  Glycolate <=> Glyoxylate. Glycolate + Oxygen <=> Glyoxylate + Hydrogen peroxide (R00475, EC 1.1.3.15). Catalysed by glycolate dehydrogenase FAD-linked subunit: glcD (jhp_0459).
  Glycolate <=> Glyoxylate. Glycolate + Acceptor <=> Glyoxylate + Reduced acceptor (R00476, EC 1.1.99.14). Catalysed by glycolate dehydrogenase FAD-linked subunit: glcD.
  L-Glutamate <=> L-Glutamyl-tRNA(Glu). tRNA(Glu) + L-Glutamate + ATP <=> L-Glutamyl-tRNA(Glu) + Diphosphate + AMP (R05578, EC 6.1.1.17). Catalysed by glutamyl-tRNA synthetase: gltX_1 (jhp_0428), gltX_2 (jhp_0588).
  L-Glutamyl-tRNA(Glu) <=> (S)-4-Amino-5-oxopentanoate. L-Glutamyl-tRNA(Glu) + NADPH + H+ <=> (S)-4-Amino-5-oxopentanoate + tRNA(Glu) + NADP+ (R04109, EC 1.2.1.70). Catalysed by glutamyl-tRNA reductase: hemA (jhp_0224).
  (S)-4-Amino-5-oxopentanoate <=> 5-Aminolevulinate. 5-Aminolevulinate <=> (S)-4-Amino-5-oxopentanoate (R02272, EC 5.4.3.8). Catalysed by glutamate-1-semialdehyde 2,1-aminomutase: hemL (jhp_0291).
  5-Aminolevulinate <=> Porphobilinogen. 2 5-Aminolevulinate <=> Porphobilinogen + 2 H2O (R00036, EC 4.2.1.24). Catalysed by porphobilinogen synthase: hemB (jhp_0150).
  Porphobilinogen <=> Hydroxymethylbilane. 4 Porphobilinogen + H2O <=> Hydroxymethylbilane + 4 Ammonia (R00084, EC 2.5.1.61). Catalysed by hydroxymethylbilane synthase: hemC (jhp_0222).
  Hydroxymethylbilane <=> Uroporphyrinogen III. Hydroxymethylbilane <=> Uroporphyrinogen III + H2O (R03165, EC 4.2.1.75). Catalysed by uroporphyrinogen-III synthase: hemD (jhp_1145).
  3-Phospho-D-glycerate <=> 3-Phosphonooxypyruvate. 3-Phospho-D-glycerate + NAD+ <=> 3-Phosphonooxypyruvate + NADH + H+ (R01513, EC 1.1.1.95). Catalysed by D-3-phosphoglycerate dehydrogenase / 2-oxoglutarate reductase: serA (jhp_0984).
  D-Ribose 5-phosphate <=> 5-Phospho-alpha-D-ribose 1-diphosphate. ATP + D-Ribose 5-phosphate <=> AMP + 5-Phospho-alpha-D-ribose 1-diphosphate (R01049, EC 2.7.6.1). Catalysed by ribose-phosphate pyrophosphokinase: prsA (jhp_0679).
  L-Serine <=> O-Acetyl-L-serine. L-Serine + Acetyl-CoA <=> O-Acetyl-L-serine + CoA (R00586, EC 2.3.1.30). Catalysed by serine O-acetyltransferase: cysE (jhp_1133).
  Hydrogen sulfide + O-Acetyl-L-serine <=> Acetate + L-Cysteine. O-Acetyl-L-serine + Hydrogen sulfide <=> L-Cysteine + Acetate (R00897, EC 2.5.1.47). Catalysed by cysteine synthase: cysK (jhp_0099).
  L-Serine <=> 5,10-Methylenetetrahydromethanopterin. L-Serine + 5,6,7,8-Tetrahydromethanopterin <=> 5,10-Methylenetetrahydromethanopterin + Glycine + H2O (R09099, EC 2.1.2.1). Catalysed by glycine hydroxymethyltransferase: glyA.
  2-Phospho-D-glycerate <=> 3-Phospho-D-glycerate (R01518, EC 5.4.2.12). Catalysed by 2,3-bisphosphoglycerate-independent phosphoglycerate mutase: pgm (jhp_0908).
  alpha-D-Glucose 6-phosphate <=> beta-D-Fructose 6-phosphate (R02740, EC 5.3.1.9). Catalysed by glucose-6-phosphate isomerase: pgi.
  4-Hydroxybenzoate <=> Phenol. 4-Hydroxybenzoate <=> Phenol + CO2 (R01238, EC 4.1.1.61). Catalysed by flavin prenyltransferase: ubiD (jhp_1369).
  L-Aspartate 4-semialdehyde <=> (2S,4S)-4-Hydroxy-2,3,4,5-tetrahydrodipicolinate. L-Aspartate 4-semialdehyde + Pyruvate <=> (2S,4S)-4-Hydroxy-2,3,4,5-tetrahydrodipicolinate + H2O (R10147, EC 4.3.3.7). Catalysed by 4-hydroxy-tetrahydrodipicolinate synthase: dapA (jhp_0410).
  Urea <=> HCO3- + Ammonia. Urea + 2 H2O <=> HCO3- + 2 Ammonia (R13420, EC 3.5.1.5). Catalysed by urease subunit alpha: ureB (jhp_0067); urease subunit gamma/beta: ureA (jhp_0068).
  Ammonia <=> L-Glutamine. ATP + L-Glutamate + Ammonia <=> ADP + Orthophosphate + L-Glutamine (R00253, EC 6.3.1.2). Catalysed by glutamine synthetase: glnA (jhp_0461).
  Acrylic acid <=> Acrylamide. Acrylic acid + Ammonia <=> Acrylamide + H2O (R05551, EC 3.5.1.4). Catalysed by amidase: amiE (jhp_0279).
  D-Glucose 1-phosphate <=> UDP-glucose. UTP + D-Glucose 1-phosphate <=> Diphosphate + UDP-glucose (R00289, EC 2.7.7.9). Catalysed by UTP--glucose-1-phosphate uridylyltransferase: galU (jhp_0591).
  O-Phospho-L-serine <=> L-Serine. O-Phospho-L-serine + H2O <=> L-Serine + Orthophosphate (R00582, EC 3.1.3.3). Catalysed by phosphoserine phosphatase: serB (jhp_0597).
  Ethanol <=> Acetaldehyde. Ethanol + NADP+ <=> Acetaldehyde + NADPH + H+ (R00746, EC 1.1.1.2). Catalysed by alcohol dehydrogenase (NADP+): jhp_1030, jhp_1429.
  D-Fructose 1-phosphate <=> Glycerone phosphate. D-Fructose 1-phosphate <=> Glycerone phosphate + D-Glyceraldehyde (R02568, EC 4.1.2.13). Catalysed by fructose-bisphosphate aldolase, class II: fba.
  beta-D-Glucose <=> beta-D-Glucose 6-phosphate. ATP + beta-D-Glucose <=> ADP + beta-D-Glucose 6-phosphate (R01600, EC 2.7.1.2). Catalysed by glucokinase: glk (jhp_1029).
  alpha-D-Glucose <=> alpha-D-Glucose 6-phosphate. ATP + alpha-D-Glucose <=> ADP + alpha-D-Glucose 6-phosphate (R01786, EC 2.7.1.2). Catalysed by glucokinase: glk.
  D-Glucose 1-phosphate <=> alpha-D-Glucose 6-phosphate (R00959, EC 5.4.2.2). Catalysed by phosphomannomutase / phosphoglucomutase: jhp_1196.
  L-Homoserine <=> O-Phospho-L-homoserine. ATP + L-Homoserine <=> ADP + O-Phospho-L-homoserine (R01771, EC 2.7.1.39). Catalysed by homoserine kinase: thrB (jhp_0375).
  O-Phospho-L-homoserine <=> L-Threonine. O-Phospho-L-homoserine + H2O <=> L-Threonine + Orthophosphate (R01466, EC 4.2.3.1). Catalysed by threonine synthase: thrC (jhp_0090).
  L-Homoserine <=> L-Aspartate 4-semialdehyde. L-Homoserine + NAD+ <=> L-Aspartate 4-semialdehyde + NADH + H+ (R01773, EC 1.1.1.3). Catalysed by homoserine dehydrogenase: hom (jhp_0761).
  L-Homoserine <=> L-Aspartate 4-semialdehyde. L-Homoserine + NADP+ <=> L-Aspartate 4-semialdehyde + NADPH + H+ (R01775, EC 1.1.1.3). Catalysed by homoserine dehydrogenase: hom.
  Trimethylamine N-oxide <=> Trimethylamine. Trimethylamine + 2 Ferricytochrome c + H2O <=> Trimethylamine N-oxide + 2 Ferrocytochrome c + 2 H+ (R02560, EC 1.7.2.3). Catalysed by trimethylamine-N-oxide reductase (cytochrome c): jhp_0974.
  N-Succinyl-LL-2,6-diaminoheptanedioate <=> LL-2,6-Diaminoheptanedioate. N-Succinyl-LL-2,6-diaminoheptanedioate + H2O <=> Succinate + LL-2,6-Diaminoheptanedioate (R02734, EC 3.5.1.18). Catalysed by succinyl-diaminopimelate desuccinylase: dapE (jhp_0198).
  LL-2,6-Diaminoheptanedioate <=> meso-2,6-Diaminoheptanedioate (R02735, EC 5.1.1.7). Catalysed by diaminopimelate epimerase: dapF (jhp_0513).
  meso-2,6-Diaminoheptanedioate <=> L-Lysine. meso-2,6-Diaminoheptanedioate <=> L-Lysine + CO2 (R00451, EC 4.1.1.20). Catalysed by diaminopimelate decarboxylase: lysA (jhp_0275).
  L-Fuculose 1-phosphate <=> (S)-Lactaldehyde + Glycerone phosphate. L-Fuculose 1-phosphate <=> Glycerone phosphate + (S)-Lactaldehyde (R02262, EC 4.1.2.17). Catalysed by L-fuculose-phosphate aldolase: jhp_0104.
  D-Allose 6-phosphate <=> D-Allulose 6-phosphate (R09030, EC 5.3.1.6). Catalysed by ribose 5-phosphate isomerase B: rpi.
  2,3,4,5-Tetrahydrodipicolinate <=> (2S,4S)-4-Hydroxy-2,3,4,5-tetrahydrodipicolinate. 2,3,4,5-Tetrahydrodipicolinate + NAD+ + H2O <=> (2S,4S)-4-Hydroxy-2,3,4,5-tetrahydrodipicolinate + NADH + H+ (R04198, EC 1.17.1.8). Catalysed by 4-hydroxy-tetrahydrodipicolinate reductase: dapB (jhp_0460).
  2,3,4,5-Tetrahydrodipicolinate <=> (2S,4S)-4-Hydroxy-2,3,4,5-tetrahydrodipicolinate. 2,3,4,5-Tetrahydrodipicolinate + NADP+ + H2O <=> (2S,4S)-4-Hydroxy-2,3,4,5-tetrahydrodipicolinate + NADPH + H+ (R04199, EC 1.17.1.8). Catalysed by 4-hydroxy-tetrahydrodipicolinate reductase: dapB.
  2,3,4,5-Tetrahydrodipicolinate <=> N-Succinyl-2-L-amino-6-oxoheptanedioate. Succinyl-CoA + 2,3,4,5-Tetrahydrodipicolinate + H2O <=> CoA + N-Succinyl-2-L-amino-6-oxoheptanedioate (R04365, EC 2.3.1.117). Catalysed by 2,3,4,5-tetrahydropyridine-2,6-dicarboxylate N-succinyltransferase: dapD (jhp_0570).
  2-Phenylacetamide <=> Phenylacetic acid. 2-Phenylacetamide + H2O <=> Phenylacetic acid + Ammonia (R02540, EC 3.5.1.4). Catalysed by amidase: amiE.
  Benzamide <=> Benzoate. Benzamide + H2O <=> Benzoate + Ammonia (R05590, EC 3.5.1.4). Catalysed by amidase: amiE.
  2,4-Diamino-6-nitrotoluene <=> 2,4-Diamino-6-hydroxylaminotoluene (R08034, EC 1.2.7.1). Catalysed by pyruvate ferredoxin oxidoreductase alpha subunit: porA; pyruvate ferredoxin oxidoreductase beta subunit: porB; pyruvate ferredoxin oxidoreductase delta subunit: porD; pyruvate ferredoxin oxidoreductase gamma subunit: porG.

Name of this pathway: Microbial metabolism in diverse environments - Helicobacter pylori J99
KEGG pathway hpj01120
Class: Pathway map

## Modules complete in this genome
  Pentose phosphate pathway, non-oxidative phase, fructose-6P => ribose-5P (M00007)
  Entner-Doudoroff pathway, glucose-6P => glyceraldehyde-3P + pyruvate (M00008)
  Phosphate acetyltransferase-acetate kinase pathway, acetyl-CoA => acetate (M00579)

## Related pathways
  Glycolysis / Gluconeogenesis; Citrate cycle (TCA cycle); Pentose phosphate pathway; Fructose and mannose metabolism; Purine metabolism; Glycine, serine and threonine metabolism; Lysine biosynthesis; Phenylalanine metabolism; Pyruvate metabolism; Aminobenzoate degradation; Glyoxylate and dicarboxylate metabolism; Styrene degradation; Methane metabolism; Carbon fixation by Calvin cycle; Other carbon fixation pathways; Vitamin B6 metabolism; Nicotinate and nicotinamide metabolism; Nitrogen metabolism; Sulfur metabolism
